Biosynthesis of secondary metabolites - Koleobacter methoxysyntrophicus (part 2 of 2)
KEGG pathway kme01110
Organism: Koleobacter methoxysyntrophicus (Prokaryotes > Bacteria > Clostridia > Koleobacter)
Derived from the reference map by orthology, which does not show that the pathway is active here.

Further reactions
ADP-glucose <=> Amylose. ADP-glucose + Amylose <=> ADP + Amylose (R02421, EC 2.4.1.21). Catalysed by starch synthase: glgA (H0A61_02757).
Amylose <=> Starch (R02110, EC 2.4.1.18). Catalysed by 1,4-alpha-glucan branching enzyme: H0A61_02746.
L-Ornithine <=> D-Ornithine (R00672, EC 5.1.1.12). Catalysed by ornithine racemase: orr (H0A61_01371).
L-Arogenate <=> L-Phenylalanine. L-Arogenate <=> L-Phenylalanine + H2O + CO2 (R00691, EC 4.2.1.51). Catalysed by prephenate dehydratase: pheA.
trans,trans-Farnesyl diphosphate <=> di-trans,poly-cis-Undecaprenyl diphosphate. trans,trans-Farnesyl diphosphate + 8 Isopentenyl diphosphate <=> di-trans,poly-cis-Undecaprenyl diphosphate + 8 Diphosphate (R06447, EC 2.5.1.31). Catalysed by undecaprenyl diphosphate synthase: uppS_1 (H0A61_00291), uppS_2 (H0A61_02304).
Acyl-carrier protein + Malonyl-CoA <=> Malonyl-[acyl-carrier protein]. Malonyl-CoA + Acyl-carrier protein <=> CoA + Malonyl-[acyl-carrier protein] (R01626, EC 2.3.1.39). Catalysed by [acyl-carrier-protein] S-malonyltransferase: fabD (H0A61_02228).
Malonyl-CoA <=> Dodecanoyl-[acyl-carrier protein]. Malonyl-CoA + Acetyl-CoA <=> Dodecanoyl-[acyl-carrier protein] (R11671). Catalysed by 3-oxoacyl-[acyl-carrier protein] reductase: fabG_1 (H0A61_00727), fabG_2 (H0A61_02229); [acyl-carrier-protein] S-malonyltransferase: fabD.
L-Aspartate <=> Oxaloacetate. L-Aspartate + 2-Oxoglutarate <=> Oxaloacetate + L-Glutamate (R00355, EC 2.6.1.1). Catalysed by aspartate aminotransferase: H0A61_02529.
Oxaloacetate <=> Phosphoenolpyruvate. ATP + Oxaloacetate <=> ADP + Phosphoenolpyruvate + CO2 (R00341, EC 4.1.1.49). Catalysed by phosphoenolpyruvate carboxykinase (ATP): pckA (H0A61_01443).
Phosphoenolpyruvate + Glycerone <=> Pyruvate + Glycerone phosphate (R01012, EC 2.7.1.121). Catalysed by phosphoenolpyruvate---glycerone phosphotransferase subunit DhaK: dhaK (H0A61_00091).
2,3-Bis-(O-geranylgeranyl)-sn-glycerol 1-phosphate <=> 2,3-Bis-(O-phytanyl)-sn-glycerol 1-phosphate. 2,3-Bis-(O-phytanyl)-sn-glycerol 1-phosphate + 8 NAD+ <=> 2,3-Bis-(O-geranylgeranyl)-sn-glycerol 1-phosphate + 8 NADH + 8 H+ (R10325, EC 1.3.1.101). Catalysed by digeranylgeranylglycerophospholipid reductase: H0A61_01699.
2,3-Bis-(O-geranylgeranyl)-sn-glycerol 1-phosphate <=> 2,3-Bis-(O-phytanyl)-sn-glycerol 1-phosphate. 2,3-Bis-(O-phytanyl)-sn-glycerol 1-phosphate + 8 NADP+ <=> 2,3-Bis-(O-geranylgeranyl)-sn-glycerol 1-phosphate + 8 NADPH + 8 H+ (R10326, EC 1.3.1.101). Catalysed by digeranylgeranylglycerophospholipid reductase: H0A61_01699.
2,3-Bis-(O-geranylgeranyl)-sn-glycerol 1-phosphate <=> 2,3-Bis-(O-phytanyl)-sn-glycerol 1-phosphate. 2,3-Bis-(O-phytanyl)-sn-glycerol 1-phosphate + Acceptor <=> 2,3-Bis-(O-geranylgeranyl)-sn-glycerol 1-phosphate + Reduced acceptor (R10331, EC 1.3.7.11). Catalysed by digeranylgeranylglycerophospholipid reductase: H0A61_01699.
Pyruvate <=> Phosphoenolpyruvate. ATP + Pyruvate <=> ADP + Phosphoenolpyruvate (R00200, EC 2.7.1.40). Catalysed by pyruvate kinase: pyk (H0A61_02715).
Pyruvate <=> Acetyl-CoA. Pyruvate + CoA + NAD+ <=> Acetyl-CoA + CO2 + NADH + H+ (R00209, EC 1.2.1.104). Catalysed by dihydrolipoyl dehydrogenase: lpd, H0A61_01972; pyruvate dehydrogenase E2 component (dihydrolipoyllysine-residue acetyltransferase): pdhC (H0A61_01971).
Pyruvate <=> Acetyl-CoA. 2 Reduced ferredoxin + Acetyl-CoA + CO2 + 2 H+ <=> 2 Oxidized ferredoxin + Pyruvate + CoA (R01196, EC 1.2.7.1, 1.2.7.11). Catalysed by pyruvate ferredoxin oxidoreductase alpha subunit: porA (H0A61_00904); pyruvate ferredoxin oxidoreductase beta subunit: porB (H0A61_00903); pyruvate ferredoxin oxidoreductase delta subunit: porD (H0A61_00905); pyruvate ferredoxin oxidoreductase gamma subunit: porC_1 (H0A61_00906); 2-oxoglutarate/2-oxoacid ferredoxin oxidoreductase subunit alpha: korA_1 (H0A61_02463), korA_2 (H0A61_02568); 2-oxoglutarate/2-oxoacid ferredoxin oxidoreductase subunit beta: korB_1 (H0A61_02464), korB_2 (H0A61_02567).
(S)-4-Hydroxymandelate <=> 4-Hydroxyphenylglyoxylate. (S)-4-Hydroxymandelate + Oxygen <=> 4-Hydroxyphenylglyoxylate + Hydrogen peroxide (R06633, EC 1.1.3.46). Catalysed by 4-hydroxymandelate oxidase: hmo (H0A61_01190).
L-Tyrosine <=> 3-(4-Hydroxyphenyl)pyruvate. L-Tyrosine + 2-Oxoglutarate <=> 3-(4-Hydroxyphenyl)pyruvate + L-Glutamate (R00734, EC 2.6.1.1, 2.6.1.9). Catalysed by aspartate aminotransferase: H0A61_02529; histidinol-phosphate aminotransferase: hisC_1, hisC_2.
Dimethylallyl diphosphate <=> tRNA containing 6-isopentenyladenosine. Dimethylallyl diphosphate + tRNA adenine <=> Diphosphate + tRNA containing 6-isopentenyladenosine (R01122, EC 2.5.1.75). Catalysed by tRNA dimethylallyltransferase: miaA (H0A61_02551).
Dimethylallyl diphosphate <=> 1-Hydroxy-2-methyl-2-butenyl 4-diphosphate. Dimethylallyl diphosphate + 2 Oxidized ferredoxin + H2O <=> 1-Hydroxy-2-methyl-2-butenyl 4-diphosphate + 2 Reduced ferredoxin + 2 H+ (R08210, EC 1.17.7.4). Catalysed by 4-hydroxy-3-methylbut-2-en-1-yl diphosphate reductase: ypfD.
L-Valine <=> 3-Methyl-2-oxobutanoic acid. L-Valine + H2O + NAD+ <=> 3-Methyl-2-oxobutanoic acid + Ammonia + NADH + H+ (R01434, EC 1.4.1.9). Catalysed by leucine dehydrogenase: ldh_1 (H0A61_02459), ldh_2 (H0A61_02772).
L-Isoleucine <=> (S)-3-Methyl-2-oxopentanoic acid. L-Isoleucine + NAD+ + H2O <=> (S)-3-Methyl-2-oxopentanoic acid + Ammonia + NADH + H+ (R02196, EC 1.4.1.9). Catalysed by leucine dehydrogenase: ldh_1, ldh_2.
2-Oxoglutarate <=> Succinyl-CoA. 2 Reduced ferredoxin + Succinyl-CoA + CO2 + 2 H+ <=> 2 Oxidized ferredoxin + 2-Oxoglutarate + CoA (R01197, EC 1.2.7.11, 1.2.7.3). Catalysed by 2-oxoglutarate/2-oxoacid ferredoxin oxidoreductase subunit alpha: korA_1, korA_2; 2-oxoglutarate/2-oxoacid ferredoxin oxidoreductase subunit beta: korB_1, korB_2; 2-oxoglutarate ferredoxin oxidoreductase subunit delta: ndhI (H0A61_02462), H0A61_02569; 2-oxoglutarate ferredoxin oxidoreductase subunit gamma: porC_2 (H0A61_02465), porC_3 (H0A61_02566).
2-Oxoglutarate <=> Succinyl-CoA. 2-Oxoglutarate + CoA + NAD+ <=> Succinyl-CoA + CO2 + NADH + H+ (R08549, EC 1.2.1.105). Catalysed by dihydrolipoyl dehydrogenase: lpd, H0A61_01972.
L-Glutamate <=> N-Acetyl-L-glutamate. Acetyl-CoA + L-Glutamate <=> CoA + N-Acetyl-L-glutamate (R00259, EC 2.3.1.1). Catalysed by amino-acid N-acetyltransferase: argA (H0A61_02506).
Protoporphyrin <=> Magnesium protoporphyrin. ATP + Protoporphyrin + Magnesium cation + H2O <=> ADP + Orthophosphate + Magnesium protoporphyrin + 2 H+ (R03877, EC 6.6.1.1). Catalysed by magnesium chelatase subunit D: H0A61_02381; magnesium chelatase subunit I: bchI (H0A61_02380).
3-Phospho-D-glycerate <=> 3-Phospho-D-glyceroyl phosphate. ATP + 3-Phospho-D-glycerate <=> ADP + 3-Phospho-D-glyceroyl phosphate (R01512, EC 2.7.2.3). Catalysed by phosphoglycerate kinase: pgk (H0A61_02865).
3-Phospho-D-glycerate <=> 3-Phosphonooxypyruvate. 3-Phospho-D-glycerate + NAD+ <=> 3-Phosphonooxypyruvate + NADH + H+ (R01513, EC 1.1.1.95). Catalysed by D-3-phosphoglycerate dehydrogenase / 2-oxoglutarate reductase: H0A61_00608, H0A61_01640, serA (H0A61_02412).
L-Serine <=> Pyruvate. L-Serine <=> Pyruvate + Ammonia (R00220, EC 4.3.1.19). Catalysed by threonine dehydratase: tdcB (H0A61_00849).
L-Serine <=> O-Phospho-L-serine. O-Phospho-L-serine + H2O <=> L-Serine + Orthophosphate (R00582, EC 3.1.3.3). Catalysed by phosphoserine phosphatase: pspA_2 (H0A61_02415).
L-Homocysteine <=> L-Methionine. 5-Methyltetrahydrofolate + L-Homocysteine <=> Tetrahydrofolate + L-Methionine (R00946, EC 2.1.1.13). Catalysed by 5-methyltetrahydrofolate--homocysteine methyltransferase: metH_3 (H0A61_00840).
2-(2'-Methylthio)ethylmalic acid <=> 3-(2'-Methylthio)ethylmalic acid (R08620, EC 4.2.1.170). Catalysed by 3-isopropylmalate/(R)-2-methylmalate dehydratase large subunit: dmdA.
2-Oxo-5-methylthiopentanoic acid <=> Homomethionine. 2-Oxo-5-methylthiopentanoic acid + L-Amino acid <=> Homomethionine + 2-Oxo acid (R08622, EC 2.6.1.-). Catalysed by branched-chain amino acid aminotransferase: ilvE.
D-Glycerate <=> 2-Phospho-D-glycerate. D-Glycerate + ATP <=> 2-Phospho-D-glycerate + ADP (R08572, EC 2.7.1.165). Catalysed by glycerate 2-kinase: garK (H0A61_00888).
2-Phospho-D-glycerate <=> Phosphoenolpyruvate. 2-Phospho-D-glycerate <=> Phosphoenolpyruvate + H2O (R00658, EC 4.2.1.11). Catalysed by enolase 1/2/3: eno (H0A61_02862).
2-Phospho-D-glycerate <=> 3-Phospho-D-glycerate (R01518, EC 5.4.2.12). Catalysed by 2,3-bisphosphoglycerate-independent phosphoglycerate mutase: gpmI (H0A61_02863).
Ammonia <=> Carbamoyl phosphate. ATP + Ammonia + HCO3- <=> ADP + Carbamoyl phosphate + H2O (R00150, EC 2.7.2.2). Catalysed by carbamate kinase: arcC1_1 (H0A61_01412), arcC1_2 (H0A61_01431).
Ammonia <=> L-Glutamine. L-Glutamine + H2O <=> L-Glutamate + Ammonia (R00256, EC 3.5.1.2, 6.3.5.5). Catalysed by carbamoyl-phosphate synthase large subunit: carB; carbamoyl-phosphate synthase small subunit: carA_2; phosphoribosylformylglycinamidine synthase subunit PurQ / glutaminase: purQ (H0A61_00330).
L-Proline <=> (S)-1-Pyrroline-5-carboxylate. L-Proline + NAD+ <=> (S)-1-Pyrroline-5-carboxylate + NADH + H+ (R01248, EC 1.5.1.2). Catalysed by pyrroline-5-carboxylate reductase: proC_1 (H0A61_00883).
L-Proline <=> (S)-1-Pyrroline-5-carboxylate. L-Proline + NADP+ <=> (S)-1-Pyrroline-5-carboxylate + NADPH + H+ (R01251, EC 1.5.1.2). Catalysed by pyrroline-5-carboxylate reductase: proC_1.
ATP + Glycerol <=> ADP + sn-Glycerol 3-phosphate (R00847, EC 2.7.1.30). Catalysed by glycerol kinase: glpK (H0A61_00097).
Links Glycerol and Glycerone. Glycerol + NAD+ <=> Glycerone + NADH + H+ (R01034, EC 1.1.1.6). Catalysed by glycerol dehydrogenase: dhaD (H0A61_00530).
ADP <=> ATP. ATP + H2O <=> ADP + Orthophosphate (R00086, EC 3.6.1.15). Catalysed by nucleoside-triphosphatase: H0A61_01234.
CDP-diacylglycerol <=> Phosphatidylserine. CDP-diacylglycerol + L-Serine <=> CMP + Phosphatidylserine (R01800, EC 2.7.8.8). Catalysed by CDP-diacylglycerol---serine O-phosphatidyltransferase: pcs (H0A61_00126).
Phosphatidylserine <=> Phosphatidylethanolamine. Phosphatidylserine <=> Phosphatidylethanolamine + CO2 (R02055, EC 4.1.1.65). Catalysed by phosphatidylserine decarboxylase: psd (H0A61_00125).
Phosphatidate <=> CDP-diacylglycerol. CTP + Phosphatidate <=> Diphosphate + CDP-diacylglycerol (R01799, EC 2.7.7.41). Catalysed by phosphatidate cytidylyltransferase: cdsA (H0A61_02305).
Phosphatidate <=> 1-Acyl-sn-glycerol 3-phosphate. Phosphatidate + CoA <=> 1-Acyl-sn-glycerol 3-phosphate + Acyl-CoA (R02241, EC 2.3.1.51). Catalysed by 1-acyl-sn-glycerol-3-phosphate acyltransferase: plsC_1 (H0A61_00519), plsC_2 (H0A61_02514).
1,2-Diacyl-sn-glycerol <=> Phosphatidate. ATP + 1,2-Diacyl-sn-glycerol <=> ADP + Phosphatidate (R02240, EC 2.7.1.107). Catalysed by diacylglycerol kinase (ATP): dgkA (H0A61_02610); diacylglycerol kinase (ATP): dagK (H0A61_00022), ytlR (H0A61_00988).
ADP <=> ATP. ATP + NDP <=> ADP + Nucleoside triphosphate (R00331, EC 2.7.4.6). Catalysed by nucleoside-diphosphate kinase: ndk (H0A61_02518).
L-Ornithine <=> L-Glutamate 5-semialdehyde. L-Ornithine + 2-Oxoglutarate <=> L-Glutamate 5-semialdehyde + L-Glutamate (R00667, EC 2.6.1.13). Catalysed by ornithine--oxo-acid transaminase: rocD (H0A61_02005).
S-Adenosylmethioninamine + Putrescine <=> Spermidine. S-Adenosylmethioninamine + Putrescine <=> 5'-Methylthioadenosine + Spermidine (R01920, EC 2.5.1.16). Catalysed by spermidine synthase: speE_1 (H0A61_02507), speE_2 (H0A61_02839).
sn-Glycerol 3-phosphate <=> Glycerone phosphate. sn-Glycerol 3-phosphate + NAD+ <=> Glycerone phosphate + NADH + H+ (R00842, EC 1.1.1.94). Catalysed by glycerol-3-phosphate dehydrogenase (NAD(P)+): gpsA (H0A61_02140).
sn-Glycerol 3-phosphate <=> Glycerone phosphate. sn-Glycerol 3-phosphate + NADP+ <=> Glycerone phosphate + NADPH + H+ (R00844, EC 1.1.1.94). Catalysed by glycerol-3-phosphate dehydrogenase (NAD(P)+): gpsA.
sn-Glycerol 3-phosphate <=> Glycerone phosphate. sn-Glycerol 3-phosphate + FAD <=> Glycerone phosphate + FADH2 (R00848, EC 1.1.5.3). Catalysed by glycerol-3-phosphate dehydrogenase: H0A61_00096.
sn-Glycerol 3-phosphate <=> 1-Acyl-sn-glycerol 3-phosphate. Acyl phosphate + sn-Glycerol 3-phosphate <=> 1-Acyl-sn-glycerol 3-phosphate + Orthophosphate (R12241, EC 2.3.1.275). Catalysed by acyl phosphate:glycerol-3-phosphate acyltransferase: plsY_1 (H0A61_00101), plsY_2 (H0A61_00525), plsY_3 (H0A61_02139).
D-Ribulose 5-phosphate <=> D-Xylulose 5-phosphate (R01529, EC 5.1.3.1). Catalysed by ribulose-phosphate 3-epimerase: rpe (H0A61_02207).
D-Fructose 6-phosphate <=> D-Fructose 1,6-bisphosphate. ATP + D-Fructose 6-phosphate <=> ADP + D-Fructose 1,6-bisphosphate (R00756, EC 2.7.1.11). Catalysed by 6-phosphofructokinase 1: pfkA (H0A61_02716).
D-Fructose 1,6-bisphosphate <=> Glycerone phosphate + D-Glyceraldehyde 3-phosphate (R01068, EC 4.1.2.13). Catalysed by fructose 1,6-bisphosphate aldolase/phosphatase: fbp (H0A61_00088); fructose-bisphosphate aldolase, class II: fba (H0A61_00769).
D-Glyceraldehyde 3-phosphate <=> Glycerone phosphate (R01015, EC 5.3.1.1). Catalysed by triosephosphate isomerase (TIM): tpiA (H0A61_02864).
D-Glyceraldehyde 3-phosphate <=> 3-Phospho-D-glyceroyl phosphate. D-Glyceraldehyde 3-phosphate + Orthophosphate + NAD+ <=> 3-Phospho-D-glyceroyl phosphate + NADH + H+ (R01061, EC 1.2.1.12). Catalysed by glyceraldehyde 3-phosphate dehydrogenase (phosphorylating): gap_1 (H0A61_00390), gap_2 (H0A61_02867).
D-Glyceraldehyde 3-phosphate + D-Fructose 6-phosphate <=> D-Erythrose 4-phosphate + D-Xylulose 5-phosphate. D-Fructose 6-phosphate + D-Glyceraldehyde 3-phosphate <=> D-Erythrose 4-phosphate + D-Xylulose 5-phosphate (R01067, EC 2.2.1.1). Catalysed by transketolase: dxs_2 (H0A61_02779), cbbT (H0A61_02780).
D-Glyceraldehyde 3-phosphate + Sedoheptulose 7-phosphate <=> D-Xylulose 5-phosphate + D-Ribose 5-phosphate. Sedoheptulose 7-phosphate + D-Glyceraldehyde 3-phosphate <=> D-Ribose 5-phosphate + D-Xylulose 5-phosphate (R01641, EC 2.2.1.1). Catalysed by transketolase: dxs_2, cbbT.
D-Ribose 5-phosphate <=> 5-Phospho-alpha-D-ribose 1-diphosphate. ATP + D-Ribose 5-phosphate <=> AMP + 5-Phospho-alpha-D-ribose 1-diphosphate (R01049, EC 2.7.6.1). Catalysed by ribose-phosphate pyrophosphokinase: prs (H0A61_00846).
D-Ribose 5-phosphate <=> D-Ribulose 5-phosphate (R01056, EC 5.3.1.6). Catalysed by ribose 5-phosphate isomerase B: ywlF (H0A61_00664).
D-Glyceraldehyde 3-phosphate + Sedoheptulose 7-phosphate <=> D-Erythrose 4-phosphate + D-Fructose 6-phosphate. Sedoheptulose 7-phosphate + D-Glyceraldehyde 3-phosphate <=> D-Erythrose 4-phosphate + D-Fructose 6-phosphate (R08575, EC 2.2.1.2). Catalysed by transaldolase: tal (H0A61_00768).
D-Fructose 6-phosphate <=> D-Fructose 1,6-bisphosphate. D-Fructose 1,6-bisphosphate + H2O <=> D-Fructose 6-phosphate + Orthophosphate (R00762, EC 3.1.3.11). Catalysed by fructose 1,6-bisphosphate aldolase/phosphatase: fbp; fructose-1,6-bisphosphatase II: glpX (H0A61_00767).
2-Oxoadipate <=> Glutaryl-CoA. 2-Oxoadipate + CoA + NAD+ <=> Glutaryl-CoA + CO2 + NADH + H+ (R01933, EC 1.2.1.-). Catalysed by dihydrolipoyl dehydrogenase: lpd, H0A61_01972.
Indole <=> L-Tryptophan. L-Serine + Indole <=> L-Tryptophan + H2O (R00674, EC 4.2.1.20). Catalysed by tryptophan synthase alpha chain: trpA; tryptophan synthase beta chain: trpB.
S-Adenosyl-L-methionine <=> S-Adenosylmethioninamine. S-Adenosyl-L-methionine + H+ <=> S-Adenosylmethioninamine + CO2 (R00178, EC 4.1.1.50). Catalysed by S-adenosylmethionine decarboxylase: speH (H0A61_02517).
meso-2,6-Diaminoheptanedioate <=> L-2-Amino-6-oxoheptanedioate. meso-2,6-Diaminoheptanedioate + NADP+ + H2O <=> L-2-Amino-6-oxoheptanedioate + Ammonia + NADPH + H+ (R02755, EC 1.4.1.16). Catalysed by diaminopimelate dehydrogenase: ddh (H0A61_00374).
L-Arginine <=> Urea + L-Ornithine. L-Arginine + H2O <=> L-Ornithine + Urea (R00551, EC 3.5.3.1). Catalysed by arginase: rocF (H0A61_01389).
L-Arginine <=> Agmatine. L-Arginine <=> Agmatine + CO2 (R00566, EC 4.1.1.19). Catalysed by arginine decarboxylase: speA_1 (H0A61_00898), speA_2 (H0A61_01090).
Agmatine <=> Putrescine. Agmatine + H2O <=> Putrescine + Urea (R01157, EC 3.5.3.11). Catalysed by agmatinase: gpuA (H0A61_01534), speB (H0A61_02508).
Prephenate <=> 3-(4-Hydroxyphenyl)pyruvate. Prephenate + NAD+ <=> 3-(4-Hydroxyphenyl)pyruvate + CO2 + NADH + H+ (R01728, EC 1.3.1.12). Catalysed by prephenate dehydrogenase: tyrC (H0A61_01820).
Isocitrate <=> 2-Oxoglutarate. Isocitrate + NAD+ <=> 2-Oxoglutarate + CO2 + NADH + H+ (R00709, EC 1.1.1.41). Catalysed by isocitrate dehydrogenase (NAD+): icd (H0A61_00353).
(S)-Malate <=> Fumarate. (S)-Malate <=> Fumarate + H2O (R01082, EC 4.2.1.2). Catalysed by fumarate hydratase subunit alpha: ttdA (H0A61_01374); fumarate hydratase subunit beta: fumA (H0A61_01375).
alpha-D-Glucose 6-phosphate <=> beta-D-Glucose 6-phosphate (R02739, EC 5.3.1.9). Catalysed by glucose/mannose-6-phosphate isomerase: pgi.
alpha-D-Glucose 6-phosphate <=> beta-D-Fructose 6-phosphate (R02740, EC 5.3.1.9). Catalysed by glucose/mannose-6-phosphate isomerase: pgi.
alpha-D-Glucose 6-phosphate <=> D-Fructose 6-phosphate (R13199, EC 5.3.1.9). Catalysed by glucose/mannose-6-phosphate isomerase: pgi.
D-Glucose 6-phosphate <=> D-Glucose. ATP + D-Glucose <=> ADP + D-Glucose 6-phosphate (R00299, EC 2.7.1.2). Catalysed by glucokinase: glkA (H0A61_02749).
D-Glucose 6-phosphate <=> D-Fructose 6-phosphate (R00771, EC 5.3.1.9). Catalysed by glucose/mannose-6-phosphate isomerase: pgi.
D-Glucose 6-phosphate <=> 1D-myo-Inositol 3-phosphate (R07324, EC 5.5.1.4). Catalysed by myo-inositol-1-phosphate synthase: ino1 (H0A61_00157).
myo-Inositol <=> 2,4,6/3,5-Pentahydroxycyclohexanone. myo-Inositol + NAD+ <=> 2,4,6/3,5-Pentahydroxycyclohexanone + NADH + H+ (R01183, EC 1.1.1.18). Catalysed by myo-inositol 2-dehydrogenase / D-chiro-inositol 1-dehydrogenase: iolG_2 (H0A61_01002).
Starch <=> D-Glucose 1-phosphate. Starch + Orthophosphate <=> Amylose + D-Glucose 1-phosphate (R02111, EC 2.4.1.1). Catalysed by glycogen phosphorylase: glgP (H0A61_02040).
alpha,alpha-Trehalose <=> D-Glucose. alpha,alpha-Trehalose + Orthophosphate <=> D-Glucose + beta-D-Glucose 1-phosphate (R02727, EC 2.4.1.64). Catalysed by alpha,alpha-trehalose phosphorylase: treP (H0A61_01498).
Succinate <=> Succinyl-CoA. Succinyl-CoA + Acetate <=> Acetyl-CoA + Succinate (R10343, EC 2.8.3.18). Catalysed by succinyl-CoA:acetate CoA-transferase: cat1 (H0A61_00044).
L-Threonine <=> Glycine. L-Threonine <=> Glycine + Acetaldehyde (R00751, EC 4.1.2.48). Catalysed by threonine aldolase: ltaA (H0A61_02398).
L-Threonine <=> 2-Oxobutanoate. L-Threonine <=> 2-Oxobutanoate + Ammonia (R00996, EC 4.3.1.19). Catalysed by threonine dehydratase: tdcB.
Aminofructose 6-phosphate <=> Iminoerythrose 4-phosphate. Aminofructose 6-phosphate + D-Ribose 5-phosphate <=> Iminoerythrose 4-phosphate + Sedoheptulose 7-phosphate (R06590, EC 2.2.1.1). Catalysed by transketolase: dxs_2, cbbT.
AMP <=> ADP. ATP + AMP <=> 2 ADP (R00127, EC 2.7.4.3). Catalysed by adenylate kinase: adk (H0A61_01345).
IMP <=> 1-(5'-Phosphoribosyl)-5-formamido-4-imidazolecarboxamide. IMP + H2O <=> 1-(5'-Phosphoribosyl)-5-formamido-4-imidazolecarboxamide (R01127, EC 3.5.4.10). Catalysed by phosphoribosylaminoimidazolecarboxamide formyltransferase / IMP cyclohydrolase: purH (H0A61_00325).
IMP <=> Xanthosine 5'-phosphate. IMP + NAD+ + H2O <=> Xanthosine 5'-phosphate + NADH + H+ (R01130, EC 1.1.1.205). Catalysed by IMP dehydrogenase: guaB_1 (H0A61_00641).
Xanthosine 5'-phosphate <=> Xanthine. Xanthosine 5'-phosphate + Diphosphate <=> Xanthine + 5-Phospho-alpha-D-ribose 1-diphosphate (R02142, EC 2.4.2.8). Catalysed by hypoxanthine phosphoribosyltransferase: hpt (H0A61_00783).
Xanthosine 5'-phosphate <=> Xanthosine. Xanthosine 5'-phosphate + H2O <=> Xanthosine + Orthophosphate (R02719, EC 3.1.3.5). Catalysed by 5'/3'-nucleotidase: surE (H0A61_02527).
Xanthosine <=> Xanthine. Xanthosine + Orthophosphate <=> Xanthine + alpha-D-Ribose 1-phosphate (R02297, EC 2.4.2.1). Catalysed by purine-nucleoside phosphorylase: punA (H0A61_02473).
L-Asparagine <=> L-Aspartate. L-Asparagine + H2O <=> L-Aspartate + Ammonia (R00485, EC 3.5.1.1). Catalysed by L-asparaginase: ansA (H0A61_01394).
L-Asparagine <=> L-Aspartate. ATP + L-Aspartate + L-Glutamine + H2O <=> AMP + Diphosphate + L-Asparagine + L-Glutamate (R00578, EC 6.3.5.4). Catalysed by asparagine synthase (glutamine-hydrolysing): asnB (H0A61_02858).
(S)-Lactate <=> Pyruvate. (S)-Lactate + NAD+ <=> Pyruvate + NADH + H+ (R00703, EC 1.1.1.27). Catalysed by L-lactate dehydrogenase: ldhP (H0A61_02092).
5-Phosphoribosylamine <=> 5-Phospho-alpha-D-ribose 1-diphosphate. 5-Phosphoribosylamine + Diphosphate + L-Glutamate <=> L-Glutamine + 5-Phospho-alpha-D-ribose 1-diphosphate + H2O (R01072, EC 2.4.2.14). Catalysed by amidophosphoribosyltransferase: purF (H0A61_00328).
L-Leucine <=> 4-Methyl-2-oxopentanoate. L-Leucine + H2O + NAD+ <=> 4-Methyl-2-oxopentanoate + Ammonia + NADH + H+ (R01088, EC 1.4.1.9). Catalysed by leucine dehydrogenase: ldh_1, ldh_2.
L-Leucine <=> 4-Methyl-2-oxopentanoate. L-Leucine + 2-Oxoglutarate <=> 4-Methyl-2-oxopentanoate + L-Glutamate (R01090, EC 2.6.1.42). Catalysed by branched-chain amino acid aminotransferase: ilvE.
beta-D-Glucose <=> beta-D-Glucose 6-phosphate. ATP + beta-D-Glucose <=> ADP + beta-D-Glucose 6-phosphate (R01600, EC 2.7.1.2). Catalysed by glucokinase: glkA.
Apo-[acyl-carrier protein] <=> Acyl-carrier protein. CoA + Apo-[acyl-carrier protein] <=> Adenosine 3',5'-bisphosphate + Acyl-carrier protein (R01625, EC 2.7.8.7). Catalysed by holo-[acyl-carrier protein] synthase: acpS (H0A61_00185).
alpha-D-Glucose <=> alpha-D-Glucose 6-phosphate. ATP + alpha-D-Glucose <=> ADP + alpha-D-Glucose 6-phosphate (R01786, EC 2.7.1.2). Catalysed by glucokinase: glkA.
5-Phosphoribosylamine <=> 5'-Phosphoribosylglycinamide. ATP + 5-Phosphoribosylamine + Glycine <=> ADP + Orthophosphate + 5'-Phosphoribosylglycinamide (R04144, EC 6.3.4.13). Catalysed by phosphoribosylamine---glycine ligase: purD (H0A61_00324).
5'-Phosphoribosylglycinamide <=> 5'-Phosphoribosyl-N-formylglycinamide. 10-Formyltetrahydrofolate + 5'-Phosphoribosylglycinamide <=> Tetrahydrofolate + 5'-Phosphoribosyl-N-formylglycinamide (R04325, EC 2.1.2.2). Catalysed by phosphoribosylglycinamide formyltransferase 1: purN (H0A61_00326).
5'-Phosphoribosyl-N-formylglycinamide <=> 2-(Formamido)-N1-(5'-phosphoribosyl)acetamidine. ATP + 5'-Phosphoribosyl-N-formylglycinamide + L-Glutamine + H2O <=> ADP + Orthophosphate + 2-(Formamido)-N1-(5'-phosphoribosyl)acetamidine + L-Glutamate (R04463, EC 6.3.5.3). Catalysed by phosphoribosylformylglycinamidine synthase subunit PurS: purS (H0A61_00331); phosphoribosylformylglycinamidine synthase subunit PurQ / glutaminase: purQ; phosphoribosylformylglycinamidine synthase subunit PurL: purL (H0A61_00329).
2-(Formamido)-N1-(5'-phosphoribosyl)acetamidine <=> Aminoimidazole ribotide. ATP + 2-(Formamido)-N1-(5'-phosphoribosyl)acetamidine <=> ADP + Orthophosphate + Aminoimidazole ribotide (R04208, EC 6.3.3.1). Catalysed by phosphoribosylformylglycinamidine cyclo-ligase: purM (H0A61_00327).
5-Carboxyamino-1-(5-phospho-D-ribosyl)imidazole <=> 1-(5-Phospho-D-ribosyl)-5-amino-4-imidazolecarboxylate (R07405, EC 5.4.99.18). Catalysed by 5-(carboxyamino)imidazole ribonucleotide mutase: purE (H0A61_00333).
1-(5-Phospho-D-ribosyl)-5-amino-4-imidazolecarboxylate <=> 1-(5'-Phosphoribosyl)-5-amino-4-(N-succinocarboxamide)-imidazole. ATP + 1-(5-Phospho-D-ribosyl)-5-amino-4-imidazolecarboxylate + L-Aspartate <=> ADP + Orthophosphate + 1-(5'-Phosphoribosyl)-5-amino-4-(N-succinocarboxamide)-imidazole (R04591, EC 6.3.2.6). Catalysed by phosphoribosylaminoimidazole-succinocarboxamide synthase: purC (H0A61_00332).
1-(5'-Phosphoribosyl)-5-amino-4-(N-succinocarboxamide)-imidazole <=> 1-(5'-Phosphoribosyl)-5-amino-4-imidazolecarboxamide. 1-(5'-Phosphoribosyl)-5-amino-4-(N-succinocarboxamide)-imidazole <=> Fumarate + 1-(5'-Phosphoribosyl)-5-amino-4-imidazolecarboxamide (R04559, EC 4.3.2.2). Catalysed by adenylosuccinate lyase: purB (H0A61_02530).
1-(5'-Phosphoribosyl)-5-amino-4-imidazolecarboxamide <=> 1-(5'-Phosphoribosyl)-5-formamido-4-imidazolecarboxamide. 10-Formyltetrahydrofolate + 1-(5'-Phosphoribosyl)-5-amino-4-imidazolecarboxamide <=> Tetrahydrofolate + 1-(5'-Phosphoribosyl)-5-formamido-4-imidazolecarboxamide (R04560, EC 2.1.2.3). Catalysed by phosphoribosylaminoimidazolecarboxamide formyltransferase / IMP cyclohydrolase: purH.
UDP-glucose <=> D-Glucose 1-phosphate. UTP + D-Glucose 1-phosphate <=> Diphosphate + UDP-glucose (R00289, EC 2.7.7.9). Catalysed by UTP--glucose-1-phosphate uridylyltransferase: gtaB (H0A61_00265).
Enzyme N6-(dihydrolipoyl)lysine + NAD+ <=> Enzyme N6-(lipoyl)lysine + NADH + H+ (R07618, EC 1.8.1.4). Catalysed by dihydrolipoyl dehydrogenase: lpd, H0A61_01972.

Other genes on the map
ppdK (H0A61_02603): Pyruvate, phosphate dikinase [K01006; EC 2.7.9.1]
plsX (H0A61_02224): Phosphate acyltransferase [K03621; EC 2.3.1.274]

Modules complete in this genome
Lysine biosynthesis, DAP aminotransferase pathway, aspartate => lysine (M00527)
Valine/isoleucine biosynthesis, pyruvate => valine / 2-oxobutanoate => isoleucine (M00019)
Cysteine biosynthesis, serine => cysteine (M00021)
Shikimate pathway, phosphoenolpyruvate + erythrose-4P => chorismate (M00022)
Tryptophan biosynthesis, chorismate => tryptophan (M00023)
C10-C20 isoprenoid biosynthesis, bacteria (M00364)
Histidine biosynthesis, PRPP => histidine (M00026)
Pantothenate biosynthesis, valine/L-aspartate => pantothenate (M00119)
Threonine biosynthesis, aspartate => homoserine => threonine (M00018)
C5 isoprenoid biosynthesis, non-mevalonate pathway (M00096)
Leucine biosynthesis, 2-oxoisovalerate => 2-oxoisocaproate (M00432)
dTDP-L-Rha biosynthesis, Glc-1P => dTDP-L-Rha (M00793)

Related pathways
Glycolysis / Gluconeogenesis; Citrate cycle (TCA cycle); Pentose phosphate pathway; Mycolic acid biosynthesis; Arginine biosynthesis; Purine metabolism; Alanine, aspartate and glutamate metabolism; Glycine, serine and threonine metabolism; Monobactam biosynthesis; Cysteine and methionine metabolism; Valine, leucine and isoleucine degradation; Valine, leucine and isoleucine biosynthesis; Lysine biosynthesis; Histidine metabolism; Tryptophan metabolism; Phenylalanine, tyrosine and tryptophan biosynthesis; Novobiocin biosynthesis; Phenazine biosynthesis; Cyanoamino acid metabolism; Starch and sucrose metabolism; Streptomycin biosynthesis; Polyketide sugar unit biosynthesis; Acarbose and validamycin biosynthesis; Glycerophospholipid metabolism; Glyoxylate and dicarboxylate metabolism; Butanoate metabolism; Riboflavin metabolism; Pantothenate and CoA biosynthesis; Porphyrin metabolism; Terpenoid backbone biosynthesis; Biosynthesis of various plant secondary metabolites; Biosynthesis of vancomycin group antibiotics
